Path2Models BMID000000141822: Atrazine degradation
Organism: Delftia acidovorans (strain DSM 14801 / SPH-1)
6 reactions and 12 genes.
The model assigns no subsystems; reactions are grouped by the KEGG pathway of their KEGG reaction, so a group may be only a fragment of its pathway. Arrows are two-way because the pipeline did not curate directions.

1. Urea amidohydrolase, EC 3.5.1.5
   2 H(+) + urea + H2O ⇌ CO(2) + 2 NH4(+)  (intracellular)
   Genes: ureC or DACI_RS05995 or DACI_RS06005 or MetaCyc_GHK3_1201_MONOMER or MetaCyc_GHK3_1202_MONOMER or MetaCyc_GHK3_1204_MONOMER

2. urea-1-carboxylate amidohydrolase, EC 3.5.1.54
   3 H(+) + urea-1-carboxylate + H2O ⇌ 2 CO(2) + 2 NH4(+)  (intracellular)
   Genes: MetaCyc_GHK3_8_MONOMER or MetaCyc_GHK3_5811_MONOMER or MetaCyc_GHK3_9_MONOMER

3. 4-(ethylamino)-2-hydroxy-6-(isopropylamino)-1,3,5-triazine ethylaminohydrolase, EC 3.5.99.3
   H2O + 4-amino-6-chloro-1,3,5-triazin-2-ol ⇌ 2 H(+) + ammelide + Cl(-)  (intracellular)
   Genes: DACI_RS07985

4. Atrazine chlorohydrolase, EC 3.8.1.8
   H2O + atrazine ⇌ H(+) + 4-ethylamino-6-isopropylamino-1,3,5-triazin-2-ol + Cl(-)  (intracellular)
   Genes: MetaCyc_GHK3_1612_MONOMER

5. 4-(Ethylamino)-2-hydroxy-6-(isopropylamino)-1,3,5-triazine ethylaminohydrolase, EC 3.5.99.3
   H(+) + 4-ethylamino-6-isopropylamino-1,3,5-triazin-2-ol + H2O ⇌ N-isopropylammelide + ethylamine  (intracellular)
   Genes: DACI_RS07985 or MetaCyc_GHK3_1612_MONOMER

6. N-Isopropylammelide isopropylaminohydrolase, EC 3.5.99.4
   H(+) + N-isopropylammelide + H2O ⇌ cyanuric acid + isopropylaminium  (intracellular)
   Genes: MetaCyc_GHK3_5070_MONOMER